Pathway: Glycine, serine and threonine metabolism - Chlamydia pecorum E58
KEGG pathway cpm00260
Organism: Chlamydia pecorum E58 (Prokaryotes > Bacteria > Chlamydiota > Chlamydia)
Genes are placed on KEGG's reference pathway by orthology. The organism may not use every step.
Class: Metabolism > Amino acid metabolism

## Reactions
L-Aspartate => 4-Phospho-L-aspartate. ATP + L-Aspartate <=> ADP + 4-Phospho-L-aspartate (R00480, EC 2.7.2.4). Catalysed by aspartate kinase: lysC (G5S_1094).
4-Phospho-L-aspartate => L-Aspartate 4-semialdehyde. L-Aspartate 4-semialdehyde + Orthophosphate + NADP+ <=> 4-Phospho-L-aspartate + NADPH + H+ (R02291, EC 1.2.1.11). Catalysed by aspartate-semialdehyde dehydrogenase: asd (G5S_1095).
Glycine <=> L-Serine. 5,10-Methylenetetrahydrofolate + Glycine + H2O <=> Tetrahydrofolate + L-Serine (R00945, EC 2.1.2.1). Catalysed by glycine hydroxymethyltransferase: glyA (G5S_0551).
Dihydrolipoylprotein => Lipoylprotein. Dihydrolipoylprotein + NAD+ <=> Lipoylprotein + NADH + H+ (R03815, EC 1.8.1.4). Catalysed by dihydrolipoyl dehydrogenase: lpdA (G5S_0209).
L-Serine => Phosphatidylserine. CDP-diacylglycerol + L-Serine <=> CMP + Phosphatidylserine (R01800, EC 2.7.8.8). Catalysed by CDP-diacylglycerol---serine O-phosphatidyltransferase: G5S_0054.
L-Serine => L-Tryptophan. L-Serine + Indoleglycerol phosphate <=> L-Tryptophan + D-Glyceraldehyde 3-phosphate + H2O (R02722, EC 4.2.1.20). Catalysed by tryptophan synthase alpha chain: trpA (G5S_1083); tryptophan synthase beta chain: trpB (G5S_1084).
2-Phospho-D-glycerate <=> 3-Phospho-D-glycerate (R01518, EC 5.4.2.11). Catalysed by 2,3-bisphosphoglycerate-dependent phosphoglycerate mutase: pgm (G5S_0179).

## Other genes on the map
G5S_0698: glycine cleavage system H protein [K02437]
